AGORA2 Amazonia massiliensis MS4: Vitamin B12 metabolism
Organism: Amazonia massiliensis MS4
22 reactions and 14 genes.

1. Cobinamide adenyltransferase, EC 2.5.1.17
   ATP + Cobinamide + proton ⇌ Adenosyl cobinamide + triphosphate(5-)  (cytosol)
   Genes: Amazonia_massiliensis_MS4.RAST.CDS.86

2. Adenosyl cobinamide kinase, EC 2.7.1.156
   Adenosyl cobinamide + ATP → Adenosyl cobinamide phosphate + ADP + proton  (cytosol)
   Genes: Amazonia_massiliensis_MS4.RAST.CDS.602

3. Adenosyl cobinamide phosphate guanyltransferase, EC 2.7.1.156
   Adenosyl cobinamide phosphate + GTP + proton → Adenosine-GDP-cobinamide + Diphosphate  (cytosol)
   Genes: Amazonia_massiliensis_MS4.RAST.CDS.602

4. Adenosylcobalamin 5-phosphate synthase, EC 3.1.3.73
   Adenosine-GDP-cobinamide + N1-(alpha-D-ribosyl)-5,6-dimethylbenzimidazole → Adenosylcobalamin + GMP + proton  (cytosol)
   Genes: Amazonia_massiliensis_MS4.RAST.CDS.603

5. Adenosyl cobinamide kinase (GTP), EC 2.7.1.156
   Adenosyl cobinamide + GTP → Adenosyl cobinamide phosphate + GDP + proton  (cytosol)
   Genes: Amazonia_massiliensis_MS4.RAST.CDS.602

6. NADH cobIIalamin oxidoreductase, EC 1.16.1.4
   2 Cob(I)alamin + proton + Nicotinamide adenine dinucleotide ⇌ 2 Cob(II)alamin + Nicotinamide adenine dinucleotide - reduced  (cytosol)
   Genes: Amazonia_massiliensis_MS4.RAST.CDS.2922

7. precorrin-8X methylmutase, EC 5.4.1.2
   cobalt-precorrin 8 ⇌ Cobyrinate  (cytosol)
   Genes: Amazonia_massiliensis_MS4.RAST.CDS.607 or Amazonia_massiliensis_MS4.RAST.CDS.608

8. Oxygen Independent coproporphyrinogen-III oxidase, EC 1.3.99.22
   2 S-Adenosyl-L-methionine + Coproporphyrinogen III → 2 Carbon dioxide + 2 5-Deoxyadenosine + 2 L-methionine + Protoporphyrinogen IX  (cytosol)

9. cob(I)yrinic acid a,c-diamide adenosyltransferase, EC 2.5.1.17
   ATP + Cob(I)yrinate a,c diamide + proton → Adenosyl cobyrinate diamide + triphosphate(5-)  (cytosol)
   Genes: Amazonia_massiliensis_MS4.RAST.CDS.86

10. adenosylcobyric acid synthase (glutamine-hydrolysing), EC 6.3.5.10
   Adenosyl cobyrinate diamide + 4 ATP + 4 L-glutamine + 4 Water → adenosyl-cobyric acid + 4 ADP + 4 L-glutamate + 4 proton + 4 hydrogenphosphate  (cytosol)
   Genes: Amazonia_massiliensis_MS4.RAST.CDS.600

11. adenosylcobinamide-phosphate synthase, EC 6.3.1.10
   adenosyl-cobyric acid + 1-Aminopropan-2-ol + ATP → Adenosyl cobinamide + ADP + proton + hydrogenphosphate  (cytosol)
   Genes: Amazonia_massiliensis_MS4.RAST.CDS.606

12. adenosylcobinamide-phosphate synthase, EC 6.3.1.10
   adenosyl-cobyric acid + D-1-Aminopropan-2-ol O-phosphate + ATP → Adenosyl cobinamide phosphate + ADP + proton + hydrogenphosphate  (cytosol)
   Genes: Amazonia_massiliensis_MS4.RAST.CDS.606

13. precorrin-3B C17-methyltransferase, EC 2.1.1.131
   S-Adenosyl-L-methionine + Precorrin 3B → S-Adenosyl-L-homocysteine + 3 proton + Precorrin 4  (cytosol)
   Genes: Amazonia_massiliensis_MS4.RAST.CDS.612

14. precorrin-4 C11-methyltransferase, EC 2.1.1.133
   S-Adenosyl-L-methionine + Precorrin 4 → S-Adenosyl-L-homocysteine + proton + Precorrin 5  (cytosol)
   Genes: Amazonia_massiliensis_MS4.RAST.CDS.610

15. precorrin-2 C20-methyltransferase, EC 2.1.1.130
   S-Adenosyl-L-methionine + dihydrosirohydrochlorin → S-Adenosyl-L-homocysteine + proton + Precorrin 3 A  (cytosol)
   Genes: Amazonia_massiliensis_MS4.RAST.CDS.623

16. precorrin-8X methylmutase, EC 5.4.1.2
   proton + Precorrin 8 → Hydrogenobyrinate  (cytosol)
   Genes: Amazonia_massiliensis_MS4.RAST.CDS.608 or Amazonia_massiliensis_MS4.RAST.CDS.607

17. alpha-ribazole 5-phosphate phosphatase, EC 3.1.3.-
   N1-(5-Phospho-alpha-D-ribosyl)-5,6-dimethylbenzimidazole + Water → hydrogenphosphate + N1-(alpha-D-ribosyl)-5,6-dimethylbenzimidazole  (cytosol)
   Genes: Amazonia_massiliensis_MS4.RAST.CDS.605 or Amazonia_massiliensis_MS4.RAST.CDS.1127

18. sirohydrochlorin cobaltochelatase, irreversible, EC 4.99.1.3
   Co2+ + sirohydrochlorin → cobalt-precorrin 2 + proton  (cytosol)
   Genes: Amazonia_massiliensis_MS4.RAST.CDS.619

19. precorrin-2 C20-methyltransferase, EC 2.1.1.130
   S-Adenosyl-L-methionine + cobalt-precorrin 2 → S-Adenosyl-L-homocysteine + cobalt-precorrin 3 + proton  (cytosol)
   Genes: Amazonia_massiliensis_MS4.RAST.CDS.623

20. precorrin-3B C17-methyltransferase, EC 2.1.1.131
   S-Adenosyl-L-methionine + cobalt-precorrin 3 → S-Adenosyl-L-homocysteine + cobalt-precorrin 4  (cytosol)
   Genes: Amazonia_massiliensis_MS4.RAST.CDS.612

21. precorrin-4 C11-methyltransferase, EC 2.1.1.133
   S-Adenosyl-L-methionine + cobalt-precorrin 4 → S-Adenosyl-L-homocysteine + cobalt-precorrin 5 + proton  (cytosol)
   Genes: Amazonia_massiliensis_MS4.RAST.CDS.610

22. sirohydrochlorin ferrochelatase, EC 2.1.1.107, 1.3.1.76, 4.99.1.4
   Fe2+ + sirohydrochlorin → 3 proton + Siroheme  (cytosol)
   Genes: Amazonia_massiliensis_MS4.RAST.CDS.619

Genes: Amazonia_massiliensis_MS4.RAST.CDS.602, Amazonia_massiliensis_MS4.RAST.CDS.606, Amazonia_massiliensis_MS4.RAST.CDS.600, Amazonia_massiliensis_MS4.RAST.CDS.603, Amazonia_massiliensis_MS4.RAST.CDS.86, Amazonia_massiliensis_MS4.RAST.CDS.2922, Amazonia_massiliensis_MS4.RAST.CDS.623, Amazonia_massiliensis_MS4.RAST.CDS.612, Amazonia_massiliensis_MS4.RAST.CDS.610, Amazonia_massiliensis_MS4.RAST.CDS.607, Amazonia_massiliensis_MS4.RAST.CDS.608, Amazonia_massiliensis_MS4.RAST.CDS.605, Amazonia_massiliensis_MS4.RAST.CDS.1127, Amazonia_massiliensis_MS4.RAST.CDS.619